sazorense (SophiaSantos/DesignOptimizationMicrobialCommunities): Pyruvate metabolism
Organism: an organism or community that the file does not name
3 reactions.
The model file names no subsystems; reactions are grouped by the subsystem or pathway that their identifiers have in BiGG, VMH, KEGG or MetaCyc, so a group may be only a fragment of its pathway.

- ATP + H2O + Pyruvate <-> Phosphoenolpyruvate + AMP + Orthophosphate in the cytoplasmic. ATP + Pyruvate + H2O <=> AMP + Phosphoenolpyruvate + Orthophosphate, no gene assigned.
- Acetate + ATP -> Diphosphate + Acetyl adenylate in the cytoplasmic. ATP + Acetate => Diphosphate + Acetyl adenylate, no gene assigned.
- CoA + Acetyl adenylate -> AMP + Acetyl-CoA in the cytoplasmic. Acetyl adenylate + CoA => AMP + Acetyl-CoA, no gene assigned.